One subsystem of blankName (QuantitativeBiology/ai-hackathon-humangem), a genome-scale metabolic model of Homo sapiens: 131 reactions and 130 genes.

1. Palmitoyl-CoA:L-serine C-palmitoyltransferase (decarboxylating), EC 2.3.1.50
   H+ + palmitoyl-CoA + serine => 3-dehydrosphinganine + CO2 + CoA  (cytosol)
   Genes: SPTLC1 and SPTLC2 and SPTLC3
   Evidence: PMID 17023427, 9363775, 17331073, 11242114, 10722674, 12704216, 1317856

2. Sphinganine:NADP+ 3-oxidoreductase, EC 1.1.1.102
   3-dehydrosphinganine + H+ + NADPH => NADP+ + sphinganine  (cytosol)
   Genes: KDSR
   Evidence: PMID 15328338, 1317856

3. ATP:sphinganine 1-phosphotransferase, EC 2.7.1.91
   ATP + sphinganine => ADP + H+ + sphinganine-1-phosphate  (cytosol)
   Genes: SPHK2 or DBP or SPHK1
   Evidence: PMID 10947957, 10751414, 10802064, 11410609, 2061324

4. 3-sn-phosphatidate phosphohydrolase, EC 3.1.3.4
   H2O + sphinganine-1-phosphate => Pi + sphinganine  (cytosol)
   Genes: PLPP1 or LPIN2 or LPIN3 or LPIN1 or PLPP2 or PLPP3
   Evidence: PMID 12411432, 12815058, 7575445

5. MAR00750, EC 2.3.1.24
   sphinganine + acyl-CoA pool => CoA + dihydroceramide pool + H+  (cytosol)
   Genes: CERS4 or CERS5 or CERS2 or CERS3 or CERS6 or CERS1
   Evidence: PMID 16793762, 16100120, 18165233, 1317856, 9655376

6. dihydroceramide,ferrocytochrome b5:oxygen oxidoreductase (C4-hydroxylating), EC 1.14.-.-
   dihydroceramide pool + H+ + NADPH + O2 => H2O + NADP+ + phytoceramide pool  (cytosol)
   Genes: DEGS1 or DEGS2
   Evidence: PMID 15063729

7. Phytoceramide amidohydrolase, EC 3.5.1.23
   H2O + phytoceramide pool => phytosphingosine + fatty acid pool  (cytosol)
   Genes: ACER3 or ASAH1 or ACER1 or ACER2 or ASAH2
   Evidence: PMID 11356846

8. Sphingosine Kinase 1
   ATP + phytosphingosine => ADP + H+ + Phytosphingosine-1-Phosphate  (cytosol)
   Genes: SPHK1

9. Sphingosine-1-Phosphate Lyase 1 (Phytosphingosine-1-Phosphate, Cytosol)
   Phytosphingosine-1-Phosphate => ethanolamine-phosphate + 2-Hydroxyhexadecanal  (cytosol)

10. Sphinganine-1-phosphate pamlmitaldehyde-lyase, EC 4.1.2.27
   ethanolamine-phosphate + hexadecanal => sphinganine-1-phosphate  (cytosol)
   Genes: SGPL1
   Evidence: PMID 8558101, 11018465, 2061324, 5432798

11. N-acylsphingosine amidohydrolase, EC 3.5.1.23
   dihydroceramide pool + H2O <=> sphinganine + fatty acid pool  (cytosol)
   Genes: ACER3 or ASAH1 or ACER1 or ACER2 or ASAH2
   Evidence: PMID 12133002, 4475632, 5810070

12. MAR00754, EC 1.14.-.-
   dihydroceramide pool + H+ + NADPH + O2 => ceramide pool + 2 H2O + NADP+  (cytosol)
   Genes: DEGS1 or DEGS2
   Evidence: PMID 11937514, 9188692, 16137923, 9312549, 9677340, 8449895, 10880336, 10722759, 11937514, 8449895, 11937514, 10722759, 11937514, 8449895, 10880336, 10722759, 10880336

13. ceramide:phosphatidylcholine cholinephosphotransferase, EC 2.7.8.27
   ceramide pool + PC-LD pool => 1,2-diacylglycerol-LD-PC pool + SM pool  (cytosol)
   Genes: SGMS2 or SGMS1
   Evidence: PMID 17449912, 14685263, 19233134, 4339164, 4817756, 17982138

14. Sphingomyelin cholinephosphohydrolase, EC 3.1.4.12
   H2O + SM pool => ceramide pool + H+ + phosphocholine  (cytosol)
   Genes: SMPD3 or SMPD2 or SMPD4 or SMPD1 or ENPP7
   Evidence: PMID 10823942, 12885774, 37279

15. acyl-CoA:sphingosine N-acyltransferase, EC 2.3.1.24
   ceramide pool + CoA + H+ => sphingosine + acyl-CoA pool  (cytosol)
   Genes: CERS4 or CERS5 or CERS2 or CERS3 or CERS6 or CERS1
   Evidence: PMID 17713573, 1317856, 9655376

16. ATP:sphingosine 1-phosphotransferase, EC 2.7.1.91
   ATP + sphingosine => ADP + H+ + sphingosine-1-phosphate  (cytosol)
   Genes: SPHK2 or DBP or SPHK1
   Evidence: PMID 10947957, 10751414, 10802064, 11410609, 2061324

17. 3-sn-phosphatidate phosphohydrolase, EC 3.1.3.4
   H2O + sphingosine-1-phosphate => Pi + sphingosine  (cytosol)
   Genes: PLPP1 or LPIN2 or LPIN3 or LPIN1 or PLPP2 or PLPP3
   Evidence: PMID 9705349

18. sphingosine-1-phosphate palmitaldehyde-lyase (phosphoethanolamine-forming), EC 4.1.2.27
   sphingosine-1-phosphate => ethanolamine-phosphate + hexadecenal  (cytosol)
   Genes: SGPL1
   Evidence: PMID 18558101, 11018465, 2061324, 5432798

19. hexadecanal:NADP+ delta2-oxidoreductase, EC 1.3.1.27
   H+ + hexadecenal + NADPH => hexadecanal + NADP+  (cytosol)

20. ATP:ceramide 1-phosphotransferase, EC 2.7.1.138
   ATP + ceramide pool => ADP + ceramide-1P pool + H+  (cytosol)
   Genes: CERK
   Evidence: PMID 11956206

21. 3-sn-phosphatidate phosphohydrolase, EC 3.1.3.4
   ceramide-1P pool + H2O => ceramide pool + Pi  (cytosol)
   Genes: PLPP1 or LPIN2 or PLPPR2 or PLPPR4 or PLPPR3 or LPIN3 or LPIN1 or PLPP2 or PLPP5 or PLPP3 or PLPP4
   Evidence: PMID 8403799

22. UDP-glucose:N-acylsphingosine D-glucosyltransferase, EC 2.4.1.80
   ceramide pool + UDP-glucose => glucosylceramide pool + H+ + UDP  (cytosol)
   Genes: UGCG
   Evidence: PMID 10856719

23. D-Glucosyl-N-acylsphingosine glucohydrolase, EC 3.2.1.45
   glucosylceramide pool + H2O => ceramide pool + glucose  (cytosol)
   Genes: GBA2 or GBA1 or GBA3
   Evidence: PMID 12133002, 4475632, 5810070

24. Ceramide Diffusion
   ceramide pool [extracellular] <=> ceramide pool [cytosol]

25. MAR08245
   H2O + SM pool => sphingosylphosphorylcholine + fatty acid pool  (cytosol)

26. MAR08246, EC 3.1.4.12
   H2O + sphingosylphosphorylcholine => H+ + phosphocholine + sphingosine  (cytosol)
   Genes: SMPD3 or SMPD2 or SMPD4 or SMPD1 or ENPP7

27. MAR08219
   dihydroceramide pool + NADP+ => ceramide pool + H+ + NADPH  (cytosol)
   Genes: DEGS1 or DEGS2

28. MAR08220
   dihydroceramide pool + FAD => ceramide pool + FADH2  (cytosol)
   Genes: DEGS1 or DEGS2

29. MAR03238
   dihydroceramide pool + H+ + NADH + O2 => ceramide pool + 2 H2O + NAD+  (cytosol)
   Evidence: PMID 10722759, 10880336, 11937514, 8449895

30. Sphingolipid C-4 Hydroxylase (Des2)
   dihydroceramide pool + H+ + NADPH + O2 => H2O + NADP+ + Phytoceramide  (cytosol)
   Genes: DEGS2

31. MAR00763, EC 2.7.8.3
   CDP-choline + ceramide pool <=> CMP + H+ + SM pool  (endoplasmic reticulum)
   Evidence: PMID 10856719, 13610834

32. 3-sn-phosphatidate phosphohydrolase, EC 3.1.3.4
   H2O + sphingosine-1-phosphate => Pi + sphingosine  (extracellular)
   Genes: PLPP1 or PLPP2 or PLPP3
   Evidence: PMID 9705349

33. UDP-alpha-D-galactose:beta-D-glucosyl-(1<->1)-ceramide 4-beta-D-galactosyltransferase, EC 2.4.1.-
   glucosylceramide pool + UDP-galactose => H+ + LacCer pool + UDP  (Golgi apparatus)
   Genes: B3GNT3

34. MAR08148, EC 2.4.1.228
   LacCer pool + UDP-galactose => globotriaosylceramide + H+ + UDP  (Golgi apparatus)
   Genes: A4GALT

35. MAR08149, EC 2.4.1.79
   globotriaosylceramide + UDP-N-acetyl-D-galactosamine => globoside + H+ + UDP  (Golgi apparatus)
   Genes: B3GALNT1

36. MAR08150, EC 2.4.1.-
   globoside + UDP-galactose => galactosylgloboside + H+ + UDP  (Golgi apparatus)
   Genes: B3GALT5

37. MAR08151, EC 2.4.1.-
   galactosylgloboside + UDP-N-acetylglucosamine => glcnac-gal-globoside + H+ + UDP  (Golgi apparatus)
   Genes: B3GNT3

38. MAR08152, EC 2.4.1.-
   glcnac-gal-globoside + UDP-galactose => gal-glcnac-gal-globoside + H+ + UDP  (Golgi apparatus)
   Genes: B3GNT3

39. MAR08155, EC 2.4.99.4
   CMP-N-acetylneuraminate + galactosylgloboside => CMP + H+ + sialyl-galactosylgloboside  (Golgi apparatus)
   Genes: ST3GAL1 or ST3GAL4 or ST3GAL2

40. MAR08156, EC 2.4.99.-
   CMP-N-acetylneuraminate + sialyl-galactosylgloboside => CMP + H+ + sialyl(1,3)-sialyl(2,6)-galactosylgloboside  (Golgi apparatus)
   Genes: ST6GALNAC2

41. MAR08159, EC 2.4.99.-
   CMP-N-acetylneuraminate + sialyl-galactosylgloboside => CMP + H+ + sialyl(2,3)-sialyl(2,6)-galactosylgloboside  (Golgi apparatus)
   Genes: ST6GALNAC2

42. MAR08162, EC 2.4.99.8
   CMP-N-acetylneuraminate + sialyl-galactosylgloboside => CMP + disialylgalactosylgloboside + H+  (Golgi apparatus)
   Genes: ST8SIA1

43. MAR08221, EC 2.4.1.69
   galactosylgloboside + GDP-L-fucose => fucosyl-galactosylgloboside + GDP + H+  (Golgi apparatus)
   Genes: FUT1 or FUT2

44. MAR08194, EC 2.4.1.-
   globoside + N-acetylgalactosamine => beta-GalNAc-globoside + H2O  (Golgi apparatus)
   Genes: B3GNT3

45. MAR08198, EC 2.4.1.88
   globoside + UDP-N-acetyl-D-galactosamine => alpha-GalNAc-globoside + H+ + UDP  (Golgi apparatus)
   Genes: GBGT1

46. MAR08249, EC 2.4.1.-
   globotriaosylceramide + UDP-galactose => galthcrm heparan sulfate + H+ + UDP  (Golgi apparatus)
   Genes: B3GNT3

47. MAR08250, EC 2.4.1.-
   galthcrm heparan sulfate + UDP-galactose => galgalthcrm heparan sulfate + H+ + UDP  (Golgi apparatus)
   Genes: B3GNT3

48. MAR08251, EC 2.4.1.-
   galgalthcrm heparan sulfate + UDP-galactose => galgalgalthcrm heparan sulfate + H+ + UDP  (Golgi apparatus)
   Genes: B3GNT3

49. MAR08165, EC 2.4.1.92
   LacCer pool + UDP-N-acetyl-D-galactosamine => GA2 + H+ + UDP  (Golgi apparatus)
   Genes: B4GALNT1

50. MAR08166, EC 2.4.1.62
   GA2 + UDP-galactose => GA1 + H+ + UDP  (Golgi apparatus)
   Genes: B3GALT4

51. MAR08167, EC 2.4.99.4
   CMP-N-acetylneuraminate + GA1 => CMP + GM1b + H+  (Golgi apparatus)
   Genes: ST3GAL1 or ST3GAL4 or ST3GAL2

52. MAR08168, EC 2.4.99.-, 2.4.99.7
   CMP-N-acetylneuraminate + GM1b => CMP + GD1alpha + H+  (Golgi apparatus)
   Genes: ST6GALNAC5 or ST6GALNAC4 or ST6GALNAC6 or ST6GALNAC3

53. MAR08169, EC 2.4.99.-
   CMP-N-acetylneuraminate + GD1alpha => CMP + GT1aalpha + H+  (Golgi apparatus)
   Genes: ST6GALNAC2

54. MAR08170, EC 2.4.99.-
   CMP-N-acetylneuraminate + GT1aalpha => CMP + GQ1balpha + H+  (Golgi apparatus)
   Genes: ST6GALNAC2

55. MAR08171, EC 2.4.99.-
   CMP-N-acetylneuraminate + GM1b => CMP + GD1c + H+  (Golgi apparatus)
   Genes: ST8SIA5
   Evidence: PMID 9199191

56. MAR08172, EC 2.4.99.-
   CMP-N-acetylneuraminate + GA2 => CMP + GM2alpha + H+  (Golgi apparatus)
   Genes: ST6GALNAC2

57. MAR08173, EC 2.4.1.-
   GM2alpha + UDP-galactose => GM1alpha + H+ + UDP  (Golgi apparatus)
   Genes: B3GNT3

58. MAR08174, EC 2.4.99.-
   CMP-N-acetylneuraminate + GM1alpha => CMP + GD1beta + H+  (Golgi apparatus)
   Genes: ST6GALNAC2

59. MAR08184, EC 2.4.99.9
   CMP-N-acetylneuraminate + LacCer pool => CMP + GM3 + H+  (Golgi apparatus)
   Genes: ST3GAL5

60. MAR08179
   CMP-N-acetylneuraminate + GM3 => CMP + GD3 + H+  (Golgi apparatus)
   Genes: ST8SIA1

61. MAR08180, EC 2.4.99.-
   CMP-N-acetylneuraminate + GD3 => CMP + GT3 + H+  (Golgi apparatus)
   Genes: ST8SIA5
   Evidence: PMID 9199191

62. MAR08192, EC 2.4.1.92
   GT3 + UDP-N-acetyl-D-galactosamine => GT2 + H+ + UDP  (Golgi apparatus)
   Genes: B4GALNT1

63. MAR08187, EC 2.4.1.62
   GT2 + UDP-galactose => GT1c + H+ + UDP  (Golgi apparatus)
   Genes: B3GALT4

64. MAR08176, EC 2.4.99.-
   CMP-N-acetylneuraminate + GT1c => CMP + GQ1c + H+  (Golgi apparatus)
   Genes: ST6GALNAC2

65. MAR08177, EC 2.4.99.-
   CMP-N-acetylneuraminate + GQ1c => CMP + GP1c + H+  (Golgi apparatus)
   Genes: ST8SIA5
   Evidence: PMID 1606358

66. MAR08183, EC 2.4.99.-
   CMP-N-acetylneuraminate + GQ1c => CMP + GP1calpha + H+  (Golgi apparatus)
   Genes: ST8SIA5

67. MAR08228
   acetyl-CoA + GT3 => 9-O-acetylated-GT3 + CoA  (Golgi apparatus)
   Genes: SLC33A1

68. MAR08191, EC 2.4.1.92
   GD3 + UDP-N-acetyl-D-galactosamine => GD2 + H+ + UDP  (Golgi apparatus)
   Genes: B4GALNT1

69. MAR08186, EC 2.4.1.62
   GD2 + UDP-galactose => GD1b + H+ + UDP  (Golgi apparatus)
   Genes: B3GALT4

70. MAR08189, EC 2.4.99.4
   CMP-N-acetylneuraminate + GD1b => CMP + GT1b + H+  (Golgi apparatus)
   Genes: ST3GAL1 or ST3GAL4 or ST3GAL2

71. MAR08178, EC 2.4.99.-
   CMP-N-acetylneuraminate + GT1b => CMP + GQ1balpha + H+  (Golgi apparatus)
   Genes: ST6GALNAC6

72. MAR08181, EC 2.4.99.-
   CMP-N-acetylneuraminate + GT1b => CMP + GQ1b + H+  (Golgi apparatus)
   Genes: ST8SIA5
   Evidence: PMID 9199191

73. MAR08226
   acetyl-CoA + GD3 => 9-O-acetylated-GD3 + CoA  (Golgi apparatus)
   Genes: SLC33A1

74. MAR08190, EC 2.4.1.92
   GM3 + UDP-N-acetyl-D-galactosamine => GM2 + H+ + UDP  (Golgi apparatus)
   Genes: B4GALNT1

75. MAR08185, EC 2.4.1.62
   GM2 + UDP-galactose => GM1 + H+ + UDP  (Golgi apparatus)
   Genes: B3GALT4

76. MAR08188, EC 2.4.99.4
   CMP-N-acetylneuraminate + GM1 => CMP + GD1a + H+  (Golgi apparatus)
   Genes: ST3GAL1 or ST3GAL4 or ST3GAL2

77. MAR08175, EC 2.4.99.-
   CMP-N-acetylneuraminate + GD1a => CMP + GT1aalpha + H+  (Golgi apparatus)
   Genes: ST6GALNAC6

78. MAR08182, EC 2.4.99.-
   CMP-N-acetylneuraminate + GD1a => CMP + GT1a + H+  (Golgi apparatus)
   Genes: ST8SIA5
   Evidence: PMID 9199191

79. MAR08197
   beta-GalNAc-globoside + H+ + UDP => globoside + UDP-N-acetyl-D-galactosamine  (lysosome)

80. MAR08201, EC 3.2.1.49
   alpha-GalNAc-globoside + H+ + UDP => globoside + UDP-N-acetyl-D-galactosamine  (lysosome)
   Genes: NAGA

81. beta-D-Galactosyl-1,4-beta-D-glucosylceramide galactohydrolase, EC 3.2.1.23
   H2O + LacCer pool => galactose + glucosylceramide pool  (lysosome)
   Genes: LCT and GLB1L and GLB1 and TMPPE

82. MAR08206, EC 2.8.2.11
   D-galactosyl-N-acylsphingosine + PAPS => H+ + PAP + sulfatide galactocerebroside  (Golgi apparatus)
   Genes: GAL3ST1

83. MAR08209
   H2O + sulfatide galactocerebroside => D-galactosyl-N-acylsphingosine + H+ + sulfate  (lysosome)
   Genes: ARSA

84. D-galactosyl-N-acylsphingosine galactohydrolase, EC 3.2.1.46
   D-galactosyl-N-acylsphingosine + H2O => ceramide pool + galactose  (lysosome)
   Genes: GALC

85. N-Acylsphingosine amidohydrolase
   ceramide pool + H2O => sphingosine + fatty acid pool  (lysosome)
   Genes: ASAH1

86. 3'-Phosphoadenylylsulfate:digalactosylceramide 3'-sulfotransferase, EC 2.8.2.11
   digalactosylceramide + PAPS => digalactosylceramidesulfate + H+ + PAP  (Golgi apparatus)
   Genes: GAL3ST1

87. Digalactosylceramide galactohydrolase, EC 3.2.1.22
   digalactosylceramide + H2O => D-galactosyl-N-acylsphingosine + galactose  (lysosome)
   Genes: GLA

88. MAR08224
   acetyl-CoA + GD3 => 9-O-acetylated-GD3 + CoA  (cytosol)
   Genes: SLC33A1

89. MAR08227
   acetyl-CoA + GT3 => 9-O-acetylated-GT3 + CoA  (cytosol)
   Genes: SLC33A1

90. 3-sn-phosphatidate phosphohydrolase, EC 3.1.3.-
   H2O + sphinganine-1-phosphate => Pi + sphinganine  (endoplasmic reticulum)
   Genes: SGPP1

91. 3-sn-phosphatidate phosphohydrolase, EC 3.1.3.-
   H2O + sphingosine-1-phosphate => Pi + sphingosine  (endoplasmic reticulum)
   Genes: SGPP1

92. Sphinganine-1-phosphate pamlmitaldehyde-lyase, EC 4.1.2.27
   sphinganine-1-phosphate => ethanolamine-phosphate + hexadecanal  (endoplasmic reticulum)
   Genes: SGPL1

93. MAR08238, EC 4.1.2.27
   H2O + sphingosine-1-phosphate => ethanolamine-phosphate + H+ + palmitate  (endoplasmic reticulum)
   Genes: SGPL1

94. UDP-glucose:N-acylsphingosine D-glucosyltransferase, EC 2.4.1.80
   ceramide pool + UDP-glucose => glucosylceramide pool + H+ + UDP  (endoplasmic reticulum)
   Genes: UGCG

95. UDP-alpha-D-galactose:beta-D-glucosyl-(1<->1)-ceramide 4-beta-D-galactosyltransferase, EC 2.4.1.-
   glucosylceramide pool + UDP-galactose => H+ + LacCer pool + UDP  (endoplasmic reticulum)
   Genes: GLT8D1 or B4GALT7 or PIGV or PIGB or POMGNT1 or B4GALT1 or UGGT2 or GALNT7 or B4GALT2 or A4GNT or B4GALT6 or PIGZ or GLT8D2 or B4GALT4 or GCNT7 or STT3A or UGGT1 or B4GALNT3 or PIGM or OGT or GBGT1 or B3GNT7 or B4GALT5 or B4GALT3 or B3GALT2 or B3GALNT2 or STT3B or B4GALNT2 or MGAT5B or B3GNT2 or B3GALT1 or FUT9 or POFUT3 or QTGAL or B3GNT4 or B3GNT5 or B3GNT8 or B3GNT3 or FUT7 or B4GALNT4 or B3GALT5 or B3GLCT or FUT4 or POFUT4 or B3GNT6 or GLT6D1 or B3GNT9 or ALG1L2
   Evidence: PMID 10856719

96. Beta-1, 4 N-Acetylgalactosaminyltransferase, EC 2.4.1.92
   UDP-N-acetyl-D-galactosamine + Galactosyl Glucosyl Ceramide => GA2 + H+ + UDP  (Golgi apparatus)
   Genes: B4GALNT1
   Evidence: PMID 1601877, 8702839

97. Beta-Galactosidase, Lysosomal
   H2O + Ganglioside Gm1 => galactose + GM2  (lysosome)
   Genes: CTSA or GALNS or GLB1 or GM2A or PSAP or NEU1

98. Hexosaminidase A, Lysosomal
   GM2 + H2O => GM3 + N-acetylgalactosamine  (lysosome)
   Genes: HEXB and GM2A and HEXA

99. Sialidase, Lysosomal (Neu1)
   GM3 + H2O => N-acetylneuraminate + Galactosyl Glucosyl Ceramide  (lysosome)
   Genes: CTSA and GALNS and GLB1 and NEU1

100. Beta-Galactosidase, Lysosomal
   H2O + GA1 => galactose + GA2  (lysosome)
   Genes: CTSA or GALNS or GLB1 or GM2A or PSAP or NEU1

101. Hexosaminidase A;Lysosomal Or Hexosaminidase B;Lysosomal
   H2O + GA2 => N-acetylgalactosamine + Galactosyl Glucosyl Ceramide  (lysosome)
   Genes: (HEXB and GM2A and HEXA) or (HEXB and GM2A)

102. Beta-Galactosidase, Lysosomal
   H2O + GD1b => galactose + GD2  (lysosome)
   Genes: GLB1

103. Hexosaminidase A, Lysosomal
   H2O + GD2 => N-acetylgalactosamine + GD3  (lysosome)
   Genes: HEXB and HEXA

104. Beta-Galactosidase Lysosomal
   H2O + GM1alpha => galactose + GM2alpha  (lysosome)
   Genes: GLB1

105. Alpha-Galactosidase, Lysosomal
   globotriaosylceramide + H2O => galactose + Galactosyl Glucosyl Ceramide  (lysosome)
   Genes: GLA and PSAP

106. Sialidase, Cytosol (Neu2)
   GD1a + H2O => N-acetylneuraminate + Ganglioside Gm1  (cytosol)
   Genes: NEU2

107. Sialidase, Cytosol (Neu2)
   H2O + Ganglioside Gm1 => GA1 + N-acetylneuraminate  (cytosol)
   Genes: NEU2

108. Sialidase, Cytosol (Neu2)
   GD1b + H2O => N-acetylneuraminate + Ganglioside Gm1  (cytosol)
   Genes: NEU2

109. Sialidase, Plasma Membrane (Neu3)
   GD1c + H2O => N-acetylneuraminate + GM1b  (extracellular)

110. Sialidase, Plasma Membrane (Neu3)
   H2O + GM1b => N-acetylneuraminate + GA1  (extracellular)
   Genes: NEU3

111. Sialidase, Plasma Membrane (Neu3)
   H2O + GD1a => N-acetylneuraminate + Ganglioside Gm1  (extracellular)
   Genes: NEU3

112. Sialidase, Plasma Membrane (Neu3)
   GQ1b + H2O => N-acetylneuraminate + GT1b  (extracellular)
   Genes: NEU3

113. Sialidase, Plasma Membrane (Neu3)
   H2O + GT1b => N-acetylneuraminate + GD1b  (extracellular)
   Genes: NEU3

114. Sialidase, Plasma Membrane (Neu3)
   H2O + GD1b => N-acetylneuraminate + Ganglioside Gm1  (extracellular)
   Genes: NEU3

115. Sialidase, Plasma Membrane (Neu3)
   H2O + GD2 => GM2 + N-acetylneuraminate  (extracellular)
   Genes: NEU3

116. Hexosaminidase A, Plasma Membrane
   H2O + GM2 => N-acetylgalactosamine + GM3  (extracellular)
   Genes: HEXB and GM2A and HEXA

117. Sialidase, Plasma Membrane (Neu3)
   H2O + GM3 => N-acetylneuraminate + Galactosyl Glucosyl Ceramide  (extracellular)
   Genes: NEU3

118. Beta-Galactosidase, Plasma Membrane
   H2O + Galactosyl Glucosyl Ceramide => galactose + glucosylceramide pool  (extracellular)
   Genes: GLB1

119. MAR00766, EC 3.2.1.23
   galactose + glucosylceramide pool => H2O + LacCer pool  (extracellular)
   Genes: LCT or GLB1L or GLB1
   Evidence: PMID 12133002, 4475632, 5810070

120. Beta-Glucosidase, Plasma Membrane (Gba2)
   glucosylceramide pool + H2O => glucose + ceramide pool  (extracellular)
   Genes: GBA2

121. Sphingomyelin Synthase 2
   PC-LD pool + ceramide pool => SM pool + 1,2-diacylglycerol-LD-PC pool  (extracellular)
   Genes: SGMS2

122. Alpha-N-Acetylneuraminate Alpha-2, 8-Sialyltransferase
   GM3 + CMP-N-acetylneuraminate => CMP + H+ + GD3  (extracellular)
   Genes: ST8SIA4

123. Sialidase, Plasma Membrane (Neu3)
   H2O + GD3 => N-acetylneuraminate + GM3  (extracellular)
   Genes: NEU3

124. Sialidase, Nucleus (Neu3 Or Neu1)
   H2O + GD1a => N-acetylneuraminate + Ganglioside Gm1  (nucleus)
   Genes: NEU3 or NEU1

125. Sphingosine Kinase 2
   ATP + sphingosine => ADP + H+ + sphingosine-1-phosphate  (nucleus)
   Genes: SPHK2

126. Sphingosine Kinase 2
   ATP + sphinganine => ADP + H+ + sphinganine-1-phosphate  (nucleus)
   Genes: SPHK2

127. acyl-CoA:sphingosine N-acyltransferase, EC 3.5.1.23
   ceramide pool + CoA + H+ => sphingosine + acyl-CoA pool  (Golgi apparatus)
   Genes: ASAH1 or ACER1 or ACER2 or ASAH2
   Evidence: PMID 16940153

128. ceramide:phosphatidylcholine cholinephosphotransferase, EC 2.7.8.27
   ceramide pool + PC-LD pool => SM pool + 1,2-diacylglycerol-LD-PC pool  (Golgi apparatus)
   Genes: SGMS2 or SGMS1
   Evidence: PMID 17449912, 14976195, 14685263, 4339164, 4817756

129. Sphingomyelin cholinephosphohydrolase, EC 3.1.4.12
   H2O + SM pool => ceramide pool + H+ + phosphocholine  (Golgi apparatus)
   Genes: SMPD3

130. Sphingomyelin Synthase
   ceramide pool + PC-LD pool => SM pool + 1,2-diacylglycerol-LD-PC pool  (nucleus)

131. Neutral Sphingomyelinase
   H2O + SM pool => H+ + ceramide pool + phosphocholine  (nucleus)
   Genes: SMPD3

Subsystem: Sphingolipid metabolism